One subsystem of AGORA2 Enterococcus faecium Com12, a genome-scale metabolic model of Enterococcus faecium Com12, version 2.01: 31 reactions and 62 genes.

reaction | equation | compartment | EC | gene rule | PMID
6-phospho-beta-glucosidase | H2O + Salicin 6-phosphate => 2-(Hydroxymethyl)phenol + D-Glucose 6-phosphate | cytosol | 3.2.1.86 | WP_002313514.1 or WP_002309643.1 or WP_002313403.1 or EFVG_RS06595 or WP_002313411.1 or EFVG_RS06590 or EFVG_RS13350 or WP_002313515.1 or EFVG_RS05410 | -
alpha-D-Glucose 6-phosphate ketol-isomerase | D-Glucose 6-phosphate <=> beta-D-glucose 6-phosphate | cytosol | 5.3.1.9 | WP_002290415.1 or EFVG_RS07165 | -
beta-D-Glucose 6-phosphate ketol-isomerase | beta-D-glucose 6-phosphate <=> D-Fructose 6-phosphate | cytosol | 5.3.1.9 | EFVG_RS07165 or WP_002290415.1 | -
Phosphofructokinase | ATP + D-Fructose 6-phosphate => ADP + D-Fructose 1,6-bisphosphate + H+ | cytosol | 2.7.1.11 | 565662.4.1915_22.peg | -
Fructose-Bisphosphate Aldolase | D-Fructose 1,6-bisphosphate <=> Dihydroxyacetone phosphate + Glyceraldehyde 3-phosphate | cytosol | 4.1.2.13 | 565662.4.1603_5.peg or 565662.4.2122_5.peg | -
Triose-Phosphate Isomerase | Dihydroxyacetone phosphate <=> Glyceraldehyde 3-phosphate | cytosol | 5.3.1.1 | 565662.4.1012_45.peg | -
Glyceraldehyde-3-Phosphate Dehydrogenase | Glyceraldehyde 3-phosphate + NAD+ + phosphate <=> 3-Phospho-D-glyceroyl phosphate + H+ + NADH | cytosol | 1.2.1.12, 1.2.1.59 | 565662.4.1010_11.peg or 565662.4.533_11.peg | -
Diphosphoglyceromutase | 3-Phospho-D-glyceroyl phosphate <=> 2,3-bisphosphonato-D-glycerate(5-) + H+ | cytosol | 5.4.2.4 | EFVG_RS04925 | -
Phosphoglycerate Kinase | 3-Phospho-D-glycerate + ATP <=> 3-Phospho-D-glyceroyl phosphate + ADP | cytosol | 2.7.2.3 | 565662.4.1011_30.peg | -
Fructose-Bisphosphatase | D-Fructose 1,6-bisphosphate + H2O => D-Fructose 6-phosphate + phosphate | cytosol | 3.1.3.11 | 565662.4.981_9.peg | -
Glucose-6-Phosphate Isomerase | D-Glucose 6-phosphate <=> D-Fructose 6-phosphate | cytosol | 5.3.1.9 | 565662.4.61_27.peg | -
phosphoglucomutase | beta D-Glucose 1-phosphate <=> beta-D-glucose 6-phosphate | cytosol | 5.4.2.2 | (EFVG_RS05500 or WP_002310736.1 or EFVG_RS12750 or EFVG_RS15430) or (EFVG_RS12750 or WP_002310736.1 or EFVG_RS15430 or EFVG_RS05500) | -
Phosphoglucomutase | D-Glucose 1-phosphate <=> D-Glucose 6-phosphate | cytosol | 5.4.2.2, 5.4.2.5, 5.4.2.8 | (WP_002313517.1 or EFVG_RS06605 or WP_002313348.1) or (EFVG_RS15430 or WP_002310736.1 or EFVG_RS12750 or EFVG_RS05500) | -
Salicin 6 phosphate glucohydrolase | H2O + Salicin 6-phosphate => 2-(Hydroxymethyl)phenol + beta-D-glucose 6-phosphate | cytosol | 3.2.1.86 | (EFVG_RS05410 or WP_002313515.1 or EFVG_RS13350 or EFVG_RS06590 or WP_002313411.1 or EFVG_RS06595 or WP_002313403.1 or WP_002309643.1 or WP_002313514.1) or (EFVG_RS13350 or EFVG_RS06590 or EFVG_RS05410 or WP_002313515.1 or WP_002313411.1 or EFVG_RS06595 or WP_002309643.1 or WP_002313403.1 or WP_002313514.1) | -
Arbutin 6-phosphate glucohydrolase | Arbutin 6-phosphate + H2O => D-Glucose 6-phosphate + Hydroquinone | cytosol | 3.2.1.86 | WP_002313411.1 or EFVG_RS06595 or EFVG_RS05410 or WP_002313515.1 or EFVG_RS13350 or EFVG_RS06590 or WP_002313514.1 or WP_002313403.1 or WP_002309643.1 | -
Arbutin 6-phosphate glucohydrolase | Arbutin 6-phosphate + H2O => beta-D-glucose 6-phosphate + Hydroquinone | cytosol | 3.2.1.86 | (WP_002313411.1 or EFVG_RS06595 or EFVG_RS13350 or EFVG_RS06590 or EFVG_RS05410 or WP_002313515.1 or WP_002313514.1 or WP_002309643.1 or WP_002313403.1) or (WP_002313411.1 or EFVG_RS06595 or EFVG_RS05410 or WP_002313515.1 or EFVG_RS13350 or EFVG_RS06590 or WP_002313514.1 or WP_002313403.1 or WP_002309643.1) | -
Acetyl Coenzyme A Synthetase | Acetate + ATP + CoA => Acetyl-CoA + AMP + Diphosphate | cytosol | 6.2.1.1 | - | -
pyruvate dehydrogenase (dihydrolipoamide) reversible | S-Acetyldihydrolipoamide + CoA <=> Acetyl-CoA + dihydrolipoamide | cytosol | 2.3.1.12 | EFVG_RS09845 | -
pyruvate dehydrogenase (dihydrolipoamide dehydrogenase) | dihydrolipoamide + NAD+ => H+ + lipoamide + NADH | cytosol | 1.8.1.4 | EFVG_RS09840 or EFVG_RS04940 | -
alpha-D-Hexose 1-phosphate 1,6-phosphomutase | alpha-D-Hexose 1-phosphate <=> alpha-D-Hexose 6-phosphate | cytosol | - | EFVG_RS05500 or EFVG_RS15430 or WP_002310736.1 or EFVG_RS12750 | -
alcohol dehydrogenase (ethanol) | Ethanol + NAD+ <=> Acetaldehyde + H+ + NADH | cytosol | 1.1.1.1, 1.1.1.71 | (EFVG_RS13375 or WP_002292500.1 or EFVG_RS11950 or WP_002313980.1) or (WP_002313980.1 or WP_002292500.1 or EFVG_RS13375 or EFVG_RS11950) | -
6-phospho-beta-glucosidase | 6-Phospho-beta-D-glucosyl-(1,4)-D-glucose + H2O => D-Glucose 6-phosphate + D-glucose | cytosol | 3.2.1.86 | (WP_002313403.1 or WP_002309643.1 or WP_002313514.1 or WP_002313515.1 or EFVG_RS05410 or EFVG_RS06590 or EFVG_RS13350 or EFVG_RS06595 or WP_002313411.1) or (WP_002313403.1 or WP_002309643.1 or WP_002313514.1 or EFVG_RS05410 or WP_002313515.1 or EFVG_RS13350 or EFVG_RS06590 or WP_002313411.1 or EFVG_RS06595) | -
aldose 1-epimerase (glucose), reversible | beta D-glucose <=> D-glucose | cytosol | 5.1.3.3 | EFVG_RS12745 or EFVG_RS04835 or EFVG_RS12910 or WP_002309552.1 | -
Hexokinase (D-Glucose:ATP) | ATP + D-glucose => ADP + D-Glucose 6-phosphate + H+ | cytosol | 2.7.1.1, 2.7.1.2 | WP_002308870.1 or EFVG_RS07515 | -
Enolase | D-Glycerate 2-phosphate <=> H2O + Phosphoenolpyruvate | cytosol | 4.2.1.11 | 565662.4.1013_3.peg | -
Pyruvate Kinase | ADP + H+ + Phosphoenolpyruvate => ATP + Pyruvate | cytosol | 2.7.1.40 | 565662.4.1914_36.peg | -
L-Lactate Dehydrogenase | L-lactate + NAD+ <=> H+ + NADH + Pyruvate | cytosol | 1.1.1.27 | (WP_002309279.1 or E6A31_RS12500 or EFVG_RS09110 or EFVG_RS16295) or (WP_002309279.1 or EFVG_RS09110 or E6A31_RS12500 or EFVG_RS16295) | -
fructose-1-phosphate kinase | ATP + D-Fructose 1-phosphate => ADP + D-Fructose 1,6-bisphosphate + H+ | cytosol | 2.7.1.56 | ((WP_002292062.1 or EFVG_RS08035) and (EFVG_RS17050 or WP_002290553.1)) or (WP_002308124.1 or EFVG_RS04830) | -
ATPD-glucose 6-phosphotransferase | ATP + beta D-glucose => ADP + beta-D-glucose 6-phosphate + H+ | cytosol | 2.7.1.1 | WP_002308870.1 or EFVG_RS07515 | -
Phosphofructokinase | ATP + D-Tagatose 6-phosphate => ADP + H+ + D-Tagatose 1,6-biphosphate | cytosol | 2.7.1.11 | ((WP_002292062.1 or EFVG_RS08035) and (EFVG_RS17050 or WP_002290553.1)) or (EFVG_RS14315 or WP_002310395.1) or (EFVG_RS05440 or EFVG_RS12060 or EFVG_RS12990) or WP_002307715.1 or (EFVG_RS04830 or WP_002308124.1) | -
Phosphoglycerate Mutase | D-Glycerate 2-phosphate <=> 3-Phospho-D-glycerate | cytosol | 5.4.2.1, 5.4.2.11, 5.4.2.12 | 565662.4.1326_33.peg or 565662.4.272_33.peg or 565662.4.884_33.peg | -

Genes: WP_002313514.1, WP_002309643.1, WP_002313403.1, EFVG_RS06595, WP_002313411.1, EFVG_RS06590, EFVG_RS13350, WP_002313515.1, EFVG_RS05410, EFVG_RS05500, EFVG_RS15430, WP_002310736.1, EFVG_RS12750, EFVG_RS13375, WP_002292500.1, EFVG_RS11950, WP_002313980.1, EFVG_RS04925, 565662.4.1013_3.peg, 565662.4.1603_5.peg, 565662.4.2122_5.peg, 565662.4.981_9.peg, WP_002292062.1, EFVG_RS08035, EFVG_RS17050, WP_002290553.1, WP_002308124.1, EFVG_RS04830, WP_002290415.1, EFVG_RS07165, EFVG_RS12745, EFVG_RS04835, EFVG_RS12910, WP_002309552.1, 565662.4.1010_11.peg, 565662.4.533_11.peg, WP_002308870.1, EFVG_RS07515, WP_002309279.1, E6A31_RS12500, EFVG_RS09110, EFVG_RS16295, EFVG_RS09845, EFVG_RS09840, EFVG_RS04940, 565662.4.1915_22.peg, EFVG_RS14315, WP_002310395.1, EFVG_RS05440, EFVG_RS12060, EFVG_RS12990, WP_002307715.1, 565662.4.61_27.peg, 565662.4.1011_30.peg, 565662.4.1326_33.peg, 565662.4.272_33.peg, 565662.4.884_33.peg, WP_002313517.1, EFVG_RS06605, WP_002313348.1, 565662.4.1914_36.peg, 565662.4.1012_45.peg

Subsystem: Glycolysis/gluconeogenesis